Histidine metabolism in Klebsiella pneumoniae subsp pneumoniae KPNIH6
Subsystem of AGORA2 Klebsiella pneumoniae subsp pneumoniae KPNIH6, a genome-scale metabolic model of Klebsiella pneumoniae subsp pneumoniae KPNIH6, version 2.01. It holds 19 reactions and 34 genes.
Reactions are grouped by the subsystem they have in other AGORA2 strains.

- ATP + 5-Phospho-alpha-D-ribose 1-diphosphate => Diphosphate + 1-(5-Phosphoribosyl)-ATP in the cytoplasm. ATP phosphoribosyltransferase (EC 2.4.2.17), encoded by 1087445.3.5275_1.peg.
- H2O + 1-(5-Phosphoribosyl)-ATP => H+ + Diphosphate + 1-(5-Phosphoribosyl)-AMP in the cytoplasm. phosphoribosyl-ATP pyrophosphatase (EC 3.6.1.31), encoded by 1087445.3.5282_5_4.peg.
- H2O + 1-(5-Phosphoribosyl)-AMP => 1-(5-Phosphoribosyl)-5-[(5-phosphoribosylamino)methylideneamino]imidazole-4-carboxamide in the cytoplasm. phosphoribosyl-AMP cyclohydrolase (EC 3.5.4.19), encoded by 1087445.3.5282_5_4.peg.
- 1-(5-Phosphoribosyl)-5-[(5-phosphoribosylamino)methylideneamino]imidazole-4-carboxamide <=> 5-[(5-phospho-1-deoxyribulos-1-ylamino)methylideneamino]-1-(5-phosphoribosyl)imidazole-4-carboxamide in the cytoplasm. 1-(5-phosphoribosyl)-5-[(5-phosphoribosylamino)methylideneamino)imidazole-4-carboxamide isomerase (EC 5.3.1.16), encoded by 1087445.3.5280_6.peg.
- L-glutamine + 5-[(5-phospho-1-deoxyribulos-1-ylamino)methylideneamino]-1-(5-phosphoribosyl)imidazole-4-carboxamide => 5-Amino-1-(5-Phospho-D-ribosyl)imidazole-4-carboxamide + D-erythro-1-(Imidazol-4-yl)glycerol 3-phosphate + L-glutamate + H+ in the cytoplasm. Imidazole-glycerol-3-phosphate synthase (EC 2.4.2.-), encoded by 1087445.3.5279_7.peg.
- D-erythro-1-(Imidazol-4-yl)glycerol 3-phosphate => H2O + 3-(Imidazol-4-yl)-2-oxopropyl phosphate in the cytoplasm. imidazoleglycerol-phosphate dehydratase (EC 4.2.1.19), encoded by 1087445.3.5278_11_8.peg.
- 2-Oxoglutarate + L-Histidinol phosphate <=> L-glutamate + 3-(Imidazol-4-yl)-2-oxopropyl phosphate in the cytoplasm. Histidinol-phosphate aminotransferase (EC 2.6.1.9), encoded by 1087445.3.5277_9.peg.
- H2O + L-Histidinol phosphate => L-Histidinol + phosphate in the cytoplasm. histidinol-phosphatase (EC 3.1.3.15), encoded by 1087445.3.5278_11_8.peg.
- H2O + L-Histidinol + 2 NAD+ => 3 H+ + L-histidine + 2 NADH in the cytoplasm. histidinol dehydrogenase (EC 1.1.1.23), encoded by 1087445.3.5276_15.peg.
- L-histidine => Ammonium + Urocanate in the cytoplasm. Histidase (EC 4.3.1.3), encoded by WP_002895420.1 or KPNIH6_RS11925.
- H2O + Urocanate => 4-Imidazolone-5-propanoate in the cytoplasm. Urocanase (EC 4.2.1.49), encoded by KPNIH6_RS11920 or WP_004151699.1.
- 4-Imidazolone-5-propanoate + H2O => N-Formimidoyl-L-glutamate + H+ in the cytoplasm. Imidazolonepropionase (EC 3.5.2.7), encoded by WP_004151697.1 or KPNIH6_RS11905.
- N-Formimidoyl-L-glutamate + H2O + H+ => Formamide + L-glutamate in the cytoplasm. formimidoylglutamase (EC 3.5.3.8), encoded by KPNIH6_RS11910 or KPNIH6_RS03945.
- H+ + L-histidine => CO2 + Histamine in the cytoplasm. Histidine Decarboxylase (EC 4.1.1.22, 4.1.1.28), encoded by WP_004151857.1 or KPNIH6_RS10275.
- L-Histidinol + NAD+ <=> H+ + L-Histidinal + NADH in the cytoplasm. L-histidinol:NAD+ oxidoreductase, encoded by WP_004152514.1 or KPNIH6_RS01710 or WP_004152514.1 or KPNIH6_RS01710.
- H2O + L-Histidinal + NAD+ => 2 H+ + L-histidine + NADH in the cytoplasm. L-histidinal:NAD+ oxidoreductase, encoded by KPNIH6_RS01710 or WP_004152514.1 or KPNIH6_RS01710 or WP_004152514.1.
- H2O + imidazole-4-acetaldehyde + NAD+ => 2 H+ + imidazol-4-ylacetate + NADH in the cytoplasm. Imidazole Acetaldeyde Dehydrogenase (EC 1.2.1.3), encoded by WP_004151568.1 or WP_004150814.1 or WP_004152003.1 or KPNIH6_RS19715 or WP_004151810.1 or WP_004151779.1 or WP_004151035.1 or KPNIH6_RS13355 or WP_002915818.1 or KPNIH6_RS11465 or WP_002901243.1.
- H2O + Indole-3-acetamide => indole-3-acetate + Ammonium in the cytoplasm. iad[c] amidohydrolase (EC 3.5.1.4), encoded by KPNIH6_RS06475 or KPNIH6_RS17545.
- H2O + N-Formyl-L-aspartate <=> L-aspartate + Formate in the cytoplasm. N-Formyl-L-aspartate amidohydrolase, encoded by KPNIH6_RS03465 or WP_002898927.1.